Retinol metabolism in Tetragenococcus halophilus (strain DSM 20338 / JCM 20259 / NCIMB 9735 / NBRC 12172)
Subsystem of Path2Models BMID000000141113, a genome-scale metabolic model of Tetragenococcus halophilus (strain DSM 20338 / JCM 20259 / NCIMB 9735 / NBRC 12172). It holds 3 reactions and 2 genes.
The model assigns no subsystems; reactions are grouped by the KEGG pathway of their KEGG reaction, so a group may be only a fragment of its pathway. Arrows are two-way because the pipeline did not curate directions.

reaction | equation | compartment | EC | gene rule | PMID
MNXR4592_i: retinol:NAD+ oxidoreductase | H(+) + NADH(2-) + retinal <=> all-trans-retinol + NAD(+) | intracellular | 1.1.1.1, 1.1.1.105 | TEH_10190 | -
MNXR4593_i: retinol: NADP+ oxidoreductase | H(+) + retinal + NADPH <=> all-trans-retinol + NADP(+) | intracellular | 1.1.1.-, 1.1.1.105, 1.1.1.300 | TEH_10190 | -
MNXR6164_i: retinyl-palmitate palmitohydrolase | H2O + all-trans-retinyl palmitate <=> H(+) + palmitate + all-trans-retinol | intracellular | 3.1.1.-, 3.1.1.1, 3.1.1.13, 3.1.1.21, 3.1.1.3, 3.1.1.64 | MetaCyc_GJV6_1789_MONOMER | -